GCA_003697165.2 (dienerlab/2026_strain_course): succinate to cytochrome c oxidase via plastocyanin
Organism: an organism or community that the file does not name
7 reactions and 6 genes.

- Fumarate + Menaquinol 8 → Succinate + Menaquinone 8 in the cytosol. fumarate reductase (EC 1.3.5.1), encoded by (CP033092_2_1252 or CP033092_2_3130 or CP033092_2_4034 or CP033092_2_4035) and CP033092_2_4036 and CP033092_2_4037.
- Succinate + Ubiquinone-8 → Fumarate + Ubiquinol-8 in the cytosol. fumarate reductase complex (i.e. FRD, involved in anaerobic respiration, repressed in aerobic respiration) (EC 1.3.5.1), encoded by (CP033092_2_1252 or CP033092_2_3130 or CP033092_2_4034 or CP033092_2_4035) and CP033092_2_4036 and CP033092_2_4037.
- Fumarate + 2-Demethylmenaquinol 8 → Succinate + 2-Demethylmenaquinone 8 in the cytosol. fumarate reductase (EC 1.3.5.1), encoded by (CP033092_2_1252 or CP033092_2_3130 or CP033092_2_4034 or CP033092_2_4035) and CP033092_2_4036 and CP033092_2_4037.
- Succinate + Ubiquinone-6 → Fumarate + Ubiquinol-6 in the cytosol. Succinic dehydrogenase (EC 1.3.5.1), encoded by (CP033092_2_1252 or CP033092_2_3130 or CP033092_2_4034 or CP033092_2_4035) and CP033092_2_4036 and CP033092_2_4037.
- Fumarate + Menaquinol6 → Succinate + Menaquinone6 in the cytosol. fumarate reductase (EC 1.3.5.1), encoded by (CP033092_2_1252 or CP033092_2_3130 or CP033092_2_4034 or CP033092_2_4035) and CP033092_2_4036 and CP033092_2_4037.
- Fumarate [cytosol] + mql7 [extracellular space] ⇌ Succinate [cytosol] + Menaquinone 7 [extracellular space]. succinate dehydrogenase (menaquinol 7:0 proton) (EC 1.3.5.1), encoded by (CP033092_2_1252 or CP033092_2_3130 or CP033092_2_4034 or CP033092_2_4035) and CP033092_2_4036 and CP033092_2_4037.
- Fumarate [cytosol] + methymenaquinol 7 [extracellular space] → Succinate [cytosol] + methylmenaquinone 7 [extracellular space]. succinate dehydrogenase (methylmenaquinol 7: 0proton) (EC 1.3.5.1), encoded by (CP033092_2_1252 or CP033092_2_3130 or CP033092_2_4034 or CP033092_2_4035) and CP033092_2_4036 and CP033092_2_4037.